AGORA2 Campylobacter coli 2685: Nucleotide interconversion
Organism: Campylobacter coli 2685
53 reactions and 31 genes.

- AMP + ATP <=> 2 ADP in the cytosol. Adenylate Kinase (EC 2.7.4.3), encoded by 887318.3.99_17.peg. Rhea 12976; KEGG R00127; MetaNetX MNXR95450.
- AMP + triphosphate(5-) <=> ADP + Diphosphate in the cytosol. adenylate kinase (Inorganic triphosphate) (EC 2.7.4.3), encoded by CCO112_RS08500 or WP_002781658.1. MetaNetX MNXR480.
- AMP + GTP <=> ADP + GDP in the cytosol. Adentylate Kinase (GTP) (EC 2.7.4.10, 2.7.4.4), encoded by 887318.3.99_17.peg. MetaNetX MNXR95452.
- Adenosine + ATP => ADP + AMP + H+ in the cytosol. Adenosine Kinase (EC 2.7.1.20, 2.7.1.74), encoded by CCO112_RS04890 or WP_002792039.1. Rhea 20827; KEGG R00185; MetaNetX MNXR95456.
- L-aspartate + GTP + IMP => N6-(1,2-Dicarboxyethyl)-AMP + GDP + 2 H+ + phosphate in the cytosol. Adenylosuccinate Synthase (EC 6.3.4.4), encoded by 887318.3.846.peg. Rhea 15756; KEGG R01135; MetaNetX MNXR95495.
- H2O + adenosine 3,5-bismonophosphate(4-) => AMP + phosphate in the cytosol. 3, 5-Bisphosphate Nucleotidase (EC 3.1.3.7, 3.1.3.97), encoded by CCO112_RS06445. Rhea 10043; KEGG R00188; MetaNetX MNXR96321.
- ATP + Cytidine => ADP + CMP + H+ in the cytosol. ATPcytidine 5-Phosphotransferase (EC 2.7.1.213, 2.7.1.48), encoded by WP_002794284.1. Rhea 24677; KEGG R00513; MetaNetX MNXR97041.
- Cytidine + GTP => CMP + GDP + H+ in the cytosol. cytidine kinase (GTP) (EC 2.7.1.213, 2.7.1.48), encoded by WP_002794284.1. Rhea 28165; KEGG R00517; MetaNetX MNXR97042.
- ATP + CMP <=> ADP + CDP in the cytosol. Cytidylate Kinase (CMP) (EC 2.7.4.14, 2.7.4.25), no gene assigned. Rhea 11603; KEGG R00512; MetaNetX MNXR97047.
- AMP + CTP <=> ADP + CDP in the cytosol. adenylate kinase (CTP), encoded by 887318.3.99_17.peg.
- ATP + CDP <=> ADP + CTP in the cytosol. Nucleoside-Diphosphate Kinase (ATP:CDP) (EC 2.7.4.6), encoded by CCO112_RS04010 or ndk [WP_002778209.1]. Rhea 25240; KEGG R00570; MetaNetX MNXR101936.
- CTP + H2O + H+ => Ammonium + UTP in the cytosol. dCTP deaminase (EC 3.5.4.13), encoded by CCO112_RS04345 or WP_002782005.1. MetaNetX MNXR82167.
- ATP + Ammonium + UTP => ADP + CTP + 2 H+ + phosphate in the cytosol. CTP Synthase (NH3) (EC 6.3.4.2), encoded by CCO112_RS06820 or (WP_002789900.1 or CCO112_RS08605). Rhea 16600; KEGG R00571; MetaNetX MNXR96944.
- Cytidine + UTP => CMP + H+ + UDP in the cytosol. UTPcytidine 5-phosphotransferase (EC 2.7.1.48), encoded by WP_002794284.1. MetaNetX MNXR73672.
- ATP + UDP <=> ADP + UTP in the cytosol. Nucleoside-Diphosphate Kinase (ATP:UDP) (EC 2.7.4.6), encoded by 887318.3.999_16.peg. Rhea 25101; KEGG R00156; MetaNetX MNXR101935.
- AMP + UTP <=> ADP + UDP in the cytosol. Uridine triphosphate:AMP phosphotransferase (EC 2.7.4.10), encoded by 887318.3.99_17.peg. MetaNetX MNXR73615.
- CDP + Reduced thioredoxin => dCDP + H2O + Oxidized thioredoxin in the cytosol. Ribonucleoside-Diphosphate Reductase (CDP) (EC 1.17.4.1), encoded by CCO112_RS05890 or CCO112_RS06805. KEGG R02024; MetaNetX MNXR104064.
- AMP + dCTP <=> ADP + dCDP in the cytosol. adenylate kinase (dCTP), encoded by 887318.3.99_17.peg.
- ATP + dCDP <=> ADP + dCTP in the cytosol. Nucleoside-Diphosphate Kinase (ATP:dCDP) (EC 2.7.4.6), encoded by CCO112_RS04010 or ndk [WP_002778209.1]. Rhea 27681; KEGG R02326; MetaNetX MNXR101939.
- dCTP + H2O + H+ => dUTP + Ammonium in the cytosol. dCTP deaminase (EC 3.5.4.13), encoded by CCO112_RS04345 or WP_002782005.1. Rhea 22683; KEGG R02325; MetaNetX MNXR97201.
- AMP + dUTP <=> ADP + dUDP in the cytosol. adenylate kinase (dUTP), encoded by 887318.3.99_17.peg.
- ATP + dUDP <=> ADP + dUTP in the cytosol. Nucleoside-Diphosphate Kinase (ATP:dUDP) (EC 2.7.4.6), encoded by CCO112_RS04010 or ndk [WP_002778209.1]. Rhea 28585; KEGG R02331; MetaNetX MNXR101938.
- ATP + dUMP <=> ADP + dUDP in the cytosol. ATP:dUMP Phosphotransferase (EC 3.2.1.18), encoded by (gmk [WP_002777315.1] or CCO112_RS02465) or tmk [WP_002780065.1]. MetaNetX MNXR70065.
- ATP + dGMP <=> ADP + dGDP in the cytosol. Deoxyguanylate Kinase (dGMP:ATP) (EC 2.7.4.12, 2.7.4.13, 2.7.4.8), encoded by (CCO112_RS02465 or gmk [WP_002777315.1]) or (gmk [WP_002777315.1] or CCO112_RS02465). Rhea 12700; KEGG R02090; MetaNetX MNXR97320.
- AMP + dGTP <=> ADP + dGDP in the cytosol. adenylate kinase (dGTP), encoded by 887318.3.99_17.peg.
- ATP + dGDP <=> ADP + dGTP in the cytosol. Nucleoside-Diphosphate Kinase (ATP:dGDP) (EC 2.7.4.6), encoded by CCO112_RS04010 or ndk [WP_002778209.1]. Rhea 27693; KEGG R01857; MetaNetX MNXR96118.
- ATP + Deoxyuridine => ADP + dUMP + H+ in the cytosol. Deoxyuridine Kinase (ATP:Deoxyuridine) (EC 2.7.1.145, 2.7.1.21), encoded by CCO112_RS00515 or WP_002794764.1. Rhea 28209; KEGG R02099; MetaNetX MNXR97817.
- dUMP + 5,10-Methylenetetrahydrofolate => 7,8-Dihydrofolate + dTMP in the cytosol. Thymidylate Synthase (EC 2.1.1.45), no gene assigned. KEGG R02101; MetaNetX MNXR104889.
- ATP + dTMP => ADP + dTDP in the cytosol. DTMP Kinase (EC 2.7.4.12, 2.7.4.13, 2.7.4.9), encoded by CCO112_RS07850 or tmk [WP_002780065.1]. Rhea 13520; KEGG R02094; MetaNetX MNXR97804.
- AMP + dTTP <=> ADP + dTDP in the cytosol. adenylate kinase (dTTP), encoded by 887318.3.99_17.peg.
- ATP + dTDP <=> ADP + dTTP in the cytosol. Nucleoside-Diphosphate Kinase (ATP:dTDP) (EC 2.7.4.6), encoded by CCO112_RS04010 or ndk [WP_002778209.1]. Rhea 27685; KEGG R02093; MetaNetX MNXR101937.
- Deoxyuridine + phosphate <=> 2-Deoxy-D-ribose 1-phosphate + uracil in the cytosol. Deoxyuridine Phosphorylase (EC 2.4.2.1, 2.4.2.2, 2.4.2.3, 2.4.2.4), encoded by FOC43_RS07225 [WP_002779357.1]. Rhea 22827; KEGG R02484; MetaNetX MNXR97818.
- H2O + IMP + NAD+ => H+ + NADH + Xanthosine 5-phosphate in the cytosol. IMP Dehydrogenase (EC 1.1.1.205), encoded by 887318.3.799_19.peg. Rhea 11711; KEGG R01130; MetaNetX MNXR100830.
- ATP + L-glutamine + H2O + Xanthosine 5-phosphate => AMP + L-glutamate + GMP + 2 H+ + Diphosphate in the cytosol. GMP Synthase (EC 6.3.5.2), encoded by 887318.3.1108_17.peg. Rhea 11683; KEGG R01231; MetaNetX MNXR100384.
- ATP + GMP <=> ADP + GDP in the cytosol. Guanylate Kinase (GMP:ATP) (EC 2.7.4.8), encoded by (gmk [WP_002777315.1] or CCO112_RS02465) or (CCO112_RS02465 or gmk [WP_002777315.1]). Rhea 20783; KEGG R00332; MetaNetX MNXR100144.
- dATP + GMP <=> dADP + GDP in the cytosol. guanylate kinase (GMPdATP) (EC 2.7.4.8), encoded by gmk [WP_002777315.1] or CCO112_RS02465. MetaNetX MNXR69139.
- AMP + dATP <=> ADP + dADP in the cytosol. adenylate kinase (dATP), encoded by 887318.3.99_17.peg.
- ATP + dADP <=> ADP + dATP in the cytosol. Nucleoside-Diphosphate Kinase (ATP:dADP) (EC 2.7.4.6), encoded by CCO112_RS04010 or ndk [WP_002778209.1]. Rhea 27677; KEGG R01137; MetaNetX MNXR101940.
- ATP + dAMP(2-) <=> ADP + dADP in the cytosol. ATP:AMP Phosphotransferase Ec:2.7.4.11, encoded by WP_002781658.1 or CCO112_RS08500. MetaNetX MNXR68634.
- ATP + GDP <=> ADP + GTP in the cytosol. Nucleoside-Diphosphate Kinase (ATP:GDP) (EC 2.7.4.6), encoded by CCO112_RS04010 or ndk [WP_002778209.1]. Rhea 27689; KEGG R00330; MetaNetX MNXR96119.
- ATP + dIDP <=> ADP + dITP(4-) in the cytosol. Nucleoside-Diphosphate Kinase (ATP:DIDP) (EC 2.7.4.6), encoded by ndk [WP_002778209.1]. Rhea 30942; KEGG R03530; MetaNetX MNXR101934.
- ATP + IDP(3-) <=> ADP + ITP(3-) in the cytosol. Nucleoside-Diphosphate Kinase (ATP:IDP) (EC 2.7.4.6), encoded by CCO112_RS04010 or ndk [WP_002778209.1]. Rhea 30350; KEGG R00722; MetaNetX MNXR101941.
- ATP + Nucleoside phosphate <=> ADP + Nucleoside diphosphate in the cytosol. ATP:nucleoside-phosphate phosphotransferase, encoded by CCO112_RS02465 or gmk [WP_002777315.1].
- H2O + Guanosine 3,5-bis(diphosphate) => GDP + Diphosphate in the cytosol. guanosine-3,5-bis(diphosphate) 3-diphosphatase (EC 3.1.7.2), encoded by CCO112_RS02995. MetaNetX MNXR69771.
- Adenosine + phosphate <=> Adenine + alpha-D-Ribose 1-phosphate in the cytosol. Purine-Nucleoside Phosphorylase (Adenosine) (EC 2.4.2.1), encoded by FOC43_RS07225 [WP_002779357.1]. Rhea 27645; KEGG R01561; MetaNetX MNXR103343.
- phosphate + xanthosine <=> alpha-D-Ribose 1-phosphate + Xanthine in the cytosol. Purine-Nucleoside Phosphorylase (Xanthosine) (EC 2.4.2.-, 2.4.2.1), encoded by FOC43_RS07225 [WP_002779357.1]. Rhea 27641; KEGG R02297; MetaNetX MNXR103349.
- ADP + Reduced thioredoxin => dADP + H2O + Oxidized thioredoxin in the cytosol. Ribonucleoside-Diphosphate Reductase (ADP) (EC 1.17.4.1), encoded by CCO112_RS05890 or CCO112_RS06805. KEGG R02017; MetaNetX MNXR104060.
- GDP + Reduced thioredoxin => dGDP + H2O + Oxidized thioredoxin in the cytosol. Ribonucleoside-Diphosphate Reductase (GDP) (EC 1.17.4.1), encoded by CCO112_RS05890 or CCO112_RS06805. KEGG R02019; MetaNetX MNXR104062.
- Reduced thioredoxin + UDP => dUDP + H2O + Oxidized thioredoxin in the cytosol. Ribonucleoside-Diphosphate Reductase (UDP) (EC 1.17.4.1), encoded by CCO112_RS05890 or CCO112_RS06805. KEGG R02018; MetaNetX MNXR104066.
- ATP + H+ + sulfate => 5-adenylyl sulfate(2-) + Diphosphate in the cytosol. Sulfate Adenylyltransferase (EC 2.7.7.4), encoded by 887318.3.1091_11.peg or 887318.3.1092_4.peg. KEGG R00529; MetaNetX MNXR104240.
- ATP + Thymidine => ADP + dTMP + H+ in the cytosol. Thymidine Kinase (ATP:Thymidine) (EC 2.7.1.145, 2.7.1.21), encoded by WP_002794764.1 or CCO112_RS00515. KEGG R01567; MetaNetX MNXR104885.
- ATP + UMP <=> ADP + UDP in the cytosol. UMP Kinase (EC 2.7.4.14, 2.7.4.22, 2.7.4.4), encoded by (WP_002781658.1 or CCO112_RS08500) or (CCO112_RS02465 or gmk [WP_002777315.1]). KEGG R00158; MetaNetX MNXR105118.
- Guanosine + H2O + H+ <=> Ammonium + xanthosine in the cytosol. Guanosine Aminohydrolase (EC 3.5.4.15), encoded by CCO112_RS08060. KEGG R02145; MetaNetX MNXR105466.

Genes: 887318.3.99_17.peg, CCO112_RS08500, WP_002781658.1, CCO112_RS04890, WP_002792039.1, 887318.3.846.peg, CCO112_RS06445, CCO112_RS06820, WP_002789900.1, CCO112_RS08605, WP_002794284.1, CCO112_RS04345, WP_002782005.1, CCO112_RS02465, gmk, CCO112_RS07850, tmk, CCO112_RS00515, WP_002794764.1, FOC43_RS07225, 887318.3.1108_17.peg, 887318.3.799_19.peg, CCO112_RS04010, ndk, 887318.3.999_16.peg, CCO112_RS02995, CCO112_RS05890, CCO112_RS06805, 887318.3.1091_11.peg, 887318.3.1092_4.peg, CCO112_RS08060